One subsystem of Path2Models BMID000000141160, a genome-scale metabolic model of Campylobacter hominis (strain ATCC BAA-381 / LMG 19568 / NCTC 13146 / CH001A): 2 reactions and 4 genes.
The model assigns no subsystems; reactions are grouped by the KEGG pathway of their KEGG reaction, so a group may be only a fragment of its pathway. Arrows are two-way because the pipeline did not curate directions.

1. (R)-Pantoate:beta-alanine ligase (AMP-forming), EC 6.3.2.1
   H(+) + diphosphate(3-) + AMP + (R)-pantothenate <=> beta-alanine zwitterion + ATP + (R)-pantoate  (intracellular)
   Genes: CHAB381_0501 or MetaCyc_GHCX_506_MONOMER
   KEGG R02473

2. L-aspartate 1-carboxy-lyase (beta-alanine-forming), EC 4.1.1.11, 4.1.1.15
   H(+) + L-aspartate(1-) <=> CO(2) + beta-alanine zwitterion  (intracellular)
   Genes: CHAB381_0199 or MetaCyc_GHCX_201_MONOMER
   KEGG R00489

Subsystem: beta-Alanine metabolism